A KEGG organism pathway
Organism: Rhodococcus sp. SGAir0479 (Prokaryotes > Bacteria > Actinomycetota > Rhodococcus)
The steps and any description are KEGG's general ones. This genome's genes are matched to them by orthology.
Only part of this genome's gene assignments is listed here.

## Genes
* E7742_09795: phospho-N-acetylmuramoyl-pentapeptide-transferase [K01000; EC 2.7.8.13]
* E7742_11735: D-alanine--D-alanine ligase [K01921; EC 6.3.2.4]
* murG (E7742_09780): UDP-N-acetylglucosamine--N-acetylmuramyl-(pentapeptide) pyrophosphoryl-undecaprenol N-acetylglucosamine transferase [K02563; EC 2.4.1.227]

This pathway is Vancomycin resistance - Rhodococcus sp. SGAir0479.
KEGG pathway rhsq01502
Class: Human Diseases > Drug resistance: antimicrobial

Vancomycin (VCM) is a glycopeptide antibiotic agent that inhibits the synthesis of peptidolgycan in the production of bacterial cell walls. It is active in most Gram-positive bacteria and acts by binding to the D-Ala-D-Ala C-terminus of pentapeptide, thus blocking the addition of subunits to the peptidoglycan backbone. The resistance to VCM was first described among enterococci in the late 1980s in Europe. Subsequently, vancomycin-resistant enteococci (VRE) have been observed in many countries. The genes encoding resistance are carried on plasmids that can tranfer themselves from cell to cell and on tranponsons that can jump from plamids to the chromosome. Up to now, at least six resistance operon types are characterized, namely VanA, VanB, VanC, VanD, VanE and VanG. The VanA and VanB operons are detected on plasmids or in the chromosome, whereas the rest are found in the chromosome. In addition, Streptomyces, which is non-pathogenic, non-glycopeptide-producing actinomycete, also shows high-level resistance to VCM. In Streptomyces, novel genes (vanK and vanJ) are characterized with no counterparts found in the resistance clusters of pathogenic bacteria. The expression of vancomycin resistance pathway is induced by the VanS-VanR two component system, and D-Ala-D-Lac or D-Ala-D-Ser dipsipeptides are formed in place of D-Ala-D-Ala dipeptide. Thus, VCM cannot bind to pentadepsipeptide[D-Lac] or pentadepsipeptide[D-Ser]. The D-Ala-D-Lac variation shows high levels of resistance to VCM, especially in VanA type, wheras the D-Ala-D-Ser variation shows low levels of resistance. The modified pepidoglycan can interact with cross-linking enzymes (PBPs), thus cell wall is successfully formed.
